EMBL GEMs Exiguobacterium aurantiacum DSM 6208: Nucleotides and nucleic acids
Organism: Exiguobacterium aurantiacum DSM 6208
13 reactions and 8 genes.
The model file names no subsystems; reactions are grouped by the subsystem or pathway that their identifiers have in BiGG, VMH, KEGG or MetaCyc, so a group may be only a fragment of its pathway.

1. 3  nucleotidase  3  AMP, EC 3.1.3.6
   H2O + 3'-AMP => Adenosine + Phosphate  (cytosol)
   Genes: WP_029334460.1

2. 3  nucleotidase  3  UMP, EC 3.1.3.6
   H2O + 3'-UMP => Phosphate + Uridine  (cytosol)
   Genes: WP_029334460.1

3. 3  nucleotidase  3  cMP, EC 3.1.3.6
   H2O + 3'-cmp => Cytidine + Phosphate  (cytosol)
   Genes: WP_029334460.1

4. 3  nucleotidase  guanosine 3  phosphate, EC 3.1.3.6
   H2O + 3'-GMP => Guanosine + Phosphate  (cytosol)
   Genes: WP_029334460.1

5. Deoxycytidine kinase, EC 2.7.1.145, 2.7.1.213, 2.7.1.74
   ATP + Deoxycytidine => ADP + DCMP + H+  (cytosol)
   Genes: WP_024372544.1

6. Deoxyinosine kinase
   ATP + Deoxyinosine => ADP + DIMP  (cytosol)
   Genes: WP_024372543.1

7. NAD kinase  GTP, EC 2.7.1.23
   GTP + NAD+ => GDP + H+ + NADP+  (cytosol)
   Genes: WP_024369943.1

8. NAD kinase  dATP, EC 2.7.1.23
   DATP + NAD+ => DADP + H+ + NADP+  (cytosol)
   Genes: WP_024369943.1

9. NAD kinase  dGTP, EC 2.7.1.23
   DGTP + NAD+ => DGDP + H+ + NADP+  (cytosol)
   Genes: WP_024369943.1

10. NAD kinase  dCTP, EC 2.7.1.23
   DCTP + NAD+ => DCDP + H+ + NADP+  (cytosol)
   Genes: WP_024369943.1

11. NAD kinase  dTTP, EC 2.7.1.23
   DTTP + NAD+ => DTDP + H+ + NADP+  (cytosol)
   Genes: WP_024369943.1

12. Phosphoribosylformylglycinamidine synthase, EC 6.3.5.3
   ATP + N2-Formyl-N1-(5-phospho-D-ribosyl)glycinamide + L-Glutamine + H2O => ADP + 2-(Formamido)-N1-(5-phospho-D-ribosyl)acetamidine + L-Glutamate + 2 H+ + Phosphate  (cytosol)
   Genes: WP_024371773.1 and WP_024371774.1 and WP_029333665.1

13. Phosphoribosylaminoimidazole synthetase, EC 6.3.3.1
   ATP + 2-(Formamido)-N1-(5-phospho-D-ribosyl)acetamidine => ADP + 5-amino-1-(5-phospho-D-ribosyl)imidazole + H+ + Phosphate  (cytosol)
   Genes: WP_024371770.1